Alanine, aspartate and glutamate metabolism in Lactobacillus gasseri
Subsystem of Lactobacillus gasseri strain AL3 (Tjmoutinho/Lactobacillus), a genome-scale metabolic model of Lactobacillus gasseri. It holds 9 reactions and 10 genes.
The model file names no subsystems; reactions are grouped by the subsystem or pathway that their identifiers have in BiGG, VMH, KEGG or MetaCyc, so a group may be only a fragment of its pathway.

1. Succinate-semialdehyde:NADP+ oxidoreductase, EC 1.2.1.16, 1.2.1.79
   H2O + NADP + 4-Oxobutanoate -> NADPH + Succinate + 2 H+  (cytosol)
   Genes: 1596__SBML_DOT3SBML_DOT__peg_._1622

2. N-Acetyl-L-aspartate amidohydrolase, EC 3.5.1.15
   H2O + N-Acetyl-L-aspartate <-> Acetate + L-Aspartate  (cytosol)
   Genes: 1596__SBML_DOT3SBML_DOT__peg_._1178 or 1596__SBML_DOT3SBML_DOT__peg_._1922 or 1596__SBML_DOT3SBML_DOT__peg_._719

3. L-aspartate:L-glutamine amido-ligase (AMP-forming), EC 6.3.5.4
   H2O + ATP + L-Aspartate + L-Glutamine -> PPi + AMP + L-Glutamate + 2 H+ + L-Asparagine  (cytosol)
   Genes: 1596__SBML_DOT3SBML_DOT__peg_._1334

4. L-Glutamate:ammonia ligase (ADP-forming), EC 6.3.1.2
   ATP + NH3 + L-Glutamate -> ADP + Phosphate + L-Glutamine + H+  (cytosol)
   Genes: 1596__SBML_DOT3SBML_DOT__peg_._168

5. L-Glutamine amidohydrolase, EC 3.5.1.2, 3.5.1.38, 6.3.5.4
   H2O + L-Glutamine -> NH3 + L-Glutamate  (cytosol)
   Genes: 1596__SBML_DOT3SBML_DOT__peg_._1020

6. L-Aspartate:2-oxoglutarate aminotransferase, EC 2.6.1.1
   2-Oxoglutarate + L-Aspartate <-> L-Glutamate + Oxaloacetate  (cytosol)
   Genes: 1596__SBML_DOT3SBML_DOT__peg_._284

7. L-Aspartate:ammonia ligase (AMP-forming), EC 6.3.1.1, 6.3.5.4
   ATP + NH3 + L-Aspartate -> PPi + AMP + 2 H+ + L-Asparagine  (cytosol)
   Genes: 1596__SBML_DOT3SBML_DOT__peg_._1792

8. Succinate-semialdehyde:NAD+ oxidoreductase, EC 1.2.1.16, 1.2.1.24
   H2O + NAD + 4-Oxobutanoate -> NADH + Succinate + 2 H+  (cytosol)
   Genes: 1596__SBML_DOT3SBML_DOT__peg_._1622

9. Carbon-dioxide:ammonia ligase (ADP-forming,carbamate-phosphorylating), EC 6.3.4.16, 6.3.4.16-
   H2O + 2 ATP + CO2 + NH3 <-> 2 ADP + Phosphate + 3 H+ + Carbamoylphosphate  (cytosol)
   Genes: 1596__SBML_DOT3SBML_DOT__peg_._1431